glycerol degradation I in an organism or community that the file does not name
Subsystem of Mada106 (Talon-Jost/SynCom), a genome-scale metabolic model of an organism or community that the file does not name. It holds 8 reactions and 1 gene.

1. ATP:glycerol 3-phosphotransferase, EC 2.7.1.30
   ATP + Glycerol -> H+ + ADP + Glycerol-3-phosphate  (cytosol)
   Genes: gnl_DSMZ_unitig_0_quiver_consensus_2006475_2007983

2. glycerol-3-phosphate dehydrogenase (menaquinone 7), EC 1.1.5.3
   Glycerol-3-phosphate + Menaquinone 7 -> Glycerone-phosphate + mql7  (cytosol)

3. sn-glycerol 3-phosphate:ubiquinone-8 oxidoreductase, EC 1.1.5.3
   Glycerol-3-phosphate + Ubiquinone-8 -> Glycerone-phosphate + Ubiquinol-8  (cytosol)

4. glycerol-3-phosphate dehydrogenase (menaquinone-8), EC 1.1.5.3
   Glycerol-3-phosphate + Menaquinone 8 -> Glycerone-phosphate + Menaquinol 8  (cytosol)

5. anaerobic glycerol-3-phosphate dehydrogenase, EC 1.1.5.3
   Glycerol-3-phosphate + 2-Demethylmenaquinone 8 -> Glycerone-phosphate + 2-Demethylmenaquinol 8  (cytosol)

6. glycerol-3-phosphate dehydrogenase (methylmenaquinone 7), EC 1.1.5.3
   Glycerol-3-phosphate + methylmenaquinone 7 -> Glycerone-phosphate + methymenaquinol 7  (cytosol)

7. sn-glycerol 3-phosphate:ubiquinone oxidoreductase, EC 1.1.5.3
   Glycerol-3-phosphate + Q -> Glycerone-phosphate + QH2  (cytosol)

8. sn-glycerol 3-phosphate:quinone oxidoreductase, EC 1.1.5.3
   Glycerol-3-phosphate + Chinone -> Glycerone-phosphate + Quinol  (cytosol)